Gut microbiome atlas model msp_1525: Glycolysis / Gluconeogenesis
Organism: [Clostridium] hylemonae (metagenomic species pangenome msp_1525)
16 reactions.
The model file names no subsystems; reactions are grouped by the subsystem or pathway that their identifiers have in BiGG, VMH, KEGG or MetaCyc, so a group may be only a fragment of its pathway.

- ATP + Oxaloacetate + H+ → ADP + CO2 + Phosphoenolpyruvate in the cytosol. ATP:oxaloacetate carboxy-lyase (transphosphorylating) (EC 4.1.1.49), no gene assigned.
- ADP + Phosphoenolpyruvate → ATP + Pyruvate in the cytosol. ATP:pyruvate O2-phosphotransferase (EC 2.7.1.40), no gene assigned.
- Pyruvate + TPP + H+ → CO2 + 2-Hydroxyethyl-ThPP in the cytosol. pyruvate:thiamin diphosphate acetaldehydetransferase (EC 1.2.4.1, 2.2.1.6, 4.1.1.1), no gene assigned.
- CoA + Pyruvate + 2 Oxidizedferredoxin → CO2 + Acetyl-CoA + 2 H+ + 2 Reducedferredoxin in the cytosol. pyruvate:ferredoxin 2-oxidoreductase (CoA-acetylating) (EC 1.2.7.1), no gene assigned.
- ATP + CoA + Acetate ⇌ ADP + Phosphate + Acetyl-CoA in the cytosol. Acetate:CoA ligase (ADP-forming) (EC 6.2.1.13), no gene assigned.
- Acetyl-CoA + Dihydrolipoamide ⇌ CoA + S-Acetyldihydrolipoamide in the cytosol. acetyl-CoA:enzyme N6-(dihydrolipoyl)lysine S-acetyltransferase (EC 2.3.1.12), no gene assigned.
- 2-Phospho-D-glycerate ⇌ H2O + Phosphoenolpyruvate in the cytosol. 2-Phospho-D-glycerate hydro-lyase (EC 4.2.1.11), no gene assigned.
- NAD + Ethanol ⇌ NADH + H+ + Acetaldehyde in the cytosol. Ethanol:NAD+ oxidoreductase (EC 1.1.1.1, 1.1.1.71), no gene assigned.
- H2O + NAD + Acetaldehyde → NADH + Acetate + 2 H+ in the cytosol. Acetaldehyde:NAD+ oxidoreductase (EC 1.2.1.3, 1.2.1.5), no gene assigned.
- Glucose-1-phosphate ⇌ D-glucose-6-phosphate in the cytosol. alpha-D-Glucose 1-phosphate 1,6-phosphomutase (EC 5.4.2.2, 5.4.2.5), no gene assigned.
- D-glucose-6-phosphate ⇌ beta-D-Glucose 6-phosphate in the cytosol. alpha-D-Glucose 6-phosphate ketol-isomerase (EC 5.1.3.15, 5.3.1.9), no gene assigned.
- beta-D-Glucose 6-phosphate ⇌ D-fructose-6-phosphate in the cytosol. beta-D-Glucose 6-phosphate ketol-isomerase (EC 5.3.1.9), no gene assigned.
- Glyceraldehyde3-phosphate ⇌ Glycerone-phosphate in the cytosol. D-Glyceraldehyde-3-phosphate ketol-isomerase (EC 5.3.1.1), no gene assigned.
- 2-Phospho-D-glycerate ⇌ 3-Phosphoglycerate in the cytosol. 2-Phospho-D-glycerate 2,3-phosphomutase (EC 5.4.2.1, 5.4.2.4), no gene assigned.
- D-Glucose ⇌ beta-D-Glucose in the cytosol. alpha-D-Glucose 1-epimerase (EC 5.1.3.3), no gene assigned.
- ATP + beta-D-Glucose → ADP + beta-D-Glucose 6-phosphate in the cytosol. ATP:D-glucose 6-phosphotransferase (EC 2.7.1.1, 2.7.1.2), no gene assigned.